One subsystem of AGORA2 Pseudomonas putida BIRD 1, a genome-scale metabolic model of Pseudomonas putida BIRD 1, version 2.01: 12 reactions and 12 genes.
Reactions are grouped by the subsystem they have in other AGORA2 strains.

1. 3-methyl-2-oxobutanoate hydroxymethyltransferase, EC 2.1.2.11
   3-methyl-2-oxobutanoate + H2O + 5,10-Methylenetetrahydrofolate -> 2-Dehydropantoate + 5,6,7,8-Tetrahydrofolate  (cytoplasm)
   Genes: 931281.3.4440.peg

2. 2-dehydropantoate 2-reductase, EC 1.1.1.169
   2-Dehydropantoate + H+ + NADPH -> NADP+ + (R)-Pantoate  (cytoplasm)
   Genes: 931281.3.2707.peg or 931281.3.3391.peg or 931281.3.4246.peg

3. pantothenate synthase, EC 6.3.2.1
   beta-alanine + ATP + (R)-Pantoate -> AMP + H+ + (R)-Pantothenate + Diphosphate  (cytoplasm)
   Genes: 931281.3.4441.peg

4. Pantothenate Kinase, EC 2.7.1.33
   ATP + (R)-Pantothenate -> D-4-Phosphopantothenate + ADP + H+  (cytoplasm)
   Genes: 931281.3.482_9.peg

5. Phosphopantothenate-Cysteine Ligase, EC 6.3.2.-, 6.3.2.5
   D-4-Phosphopantothenate + ATP + L-cysteine -> N-((R)-4-Phosphopantothenoyl)-L-cysteine + AMP + H+ + Diphosphate  (cytoplasm)
   Genes: PPUBIRD1_RS25620

6. Phosphopantothenoylcysteine Decarboxylase, EC 4.1.1.36
   N-((R)-4-Phosphopantothenoyl)-L-cysteine + H+ -> CO2 + Pantetheine 4-phosphate  (cytoplasm)
   Genes: 931281.3.5131.peg

7. Phosphopantetheine Adenylyltransferase (Ec 2.7.7.3)
   ATP + H+ + Pantetheine 4-phosphate -> Dephospho-CoA + Diphosphate  (cytoplasm)
   Genes: 931281.3.4959_15.peg

8. Dephospho Coenzyme A Kinase, EC 2.7.1.24
   ATP + Dephospho-CoA -> ADP + CoA + H+  (cytoplasm)
   Genes: 931281.3.687_12.peg

9. ATP:Pantothenate 4-Phosphotransferase, EC 2.7.1.33
   ATP + pantetheine <-> ADP + H+ + Pantetheine 4-phosphate  (cytoplasm)
   Genes: 931281.3.482_9.peg

10. (R)-4-Phosphopantothenate:L-Cysteine Ligase Ec:6.3.2.5
   D-4-Phosphopantothenate + CTP + L-cysteine -> N-((R)-4-Phosphopantothenoyl)-L-cysteine + CMP + H+ + Diphosphate  (cytoplasm)
   Genes: 931281.3.5131.peg

11. acyl-carrier protein synthase, EC 2.7.8.7
   apoprotein + CoA -> acyl carrier protein + H+ + adenosine 3,5-bismonophosphate(4-)  (cytoplasm)
   Genes: PPUBIRD1_RS06200

12. [acyl-carrier-protein] phosphodiesterase, EC 3.1.4.14
   acyl carrier protein + H2O -> apoprotein + H+ + Pantetheine 4-phosphate  (cytoplasm)
   Genes: PPUBIRD1_RS04945

Genes: PPUBIRD1_RS06200, PPUBIRD1_RS04945, 931281.3.687_12.peg, 931281.3.2707.peg, 931281.3.3391.peg, 931281.3.4246.peg, 931281.3.4440.peg, 931281.3.4441.peg, 931281.3.482_9.peg, 931281.3.5131.peg, PPUBIRD1_RS25620, 931281.3.4959_15.peg

Subsystem: CoA synthesis